One subsystem of AGORA2 Escherichia coli 179550, a genome-scale metabolic model of Escherichia coli 179550, version 2.01: 13 reactions and 22 genes.

1. D-Glutamate hydro-lyase (cyclizing)
   D-Glutamate <=> 5-Oxo-D-proline + H2O  (cytosol)
   Genes: EC179550_RS16125

2. glutamate racemase, EC 5.1.1.3
   D-Glutamate <=> L-glutamate  (cytosol)
   Genes: 1116109.3.4510.peg

3. 4-aminobutyrate transaminase, EC 2.6.1.19
   4-Aminobutanoate + 2-Oxoglutarate <=> L-glutamate + Succinic semialdehyde  (cytosol)
   Genes: EC179550_RS16300 or EC179550_RS09660

4. L-Alanine Transaminase, EC 2.6.1.2
   2-Oxoglutarate + L-alanine <=> L-glutamate + Pyruvate  (cytosol)
   Genes: 1116109.3.2711.peg

5. ATP:L-glutamate 1-phosphotransferase
   ATP + L-glutamate + H+ <=> ADP + L-Glutamyl 1-phosphate  (cytosol)
   Genes: WP_000111269.1 or EC179550_RS17740

6. Glutamine Synthetase, EC 6.3.1.2
   ATP + L-glutamate + Ammonium => ADP + L-glutamine + H+ + phosphate  (cytosol)
   Genes: 1116109.3.4401_18.peg

7. glutaminase, EC 1.4.1.13, 1.4.7.1, 3.5.1.2, 3.5.1.38, 4.3.3.6, 6.3.4.2, 6.3.5.2, 6.3.5.4, 6.3.5.5
   L-glutamine + H2O => L-glutamate + Ammonium  (cytosol)
   Genes: 1116109.3.1978.peg or 1116109.3.853.peg

8. Glutamate Decarboxylase, EC 4.1.1.15
   L-glutamate + H+ => 4-Aminobutanoate + CO2  (cytosol)
   Genes: EC179550_RS21350 or (WP_001295380.1 or WP_000978647.1)

9. glutamate dehydrogenase (NADP), EC 1.4.1.4
   L-glutamate + H2O + NADP+ <=> 2-Oxoglutarate + H+ + NADPH + Ammonium  (cytosol)
   Genes: 1116109.3.2214_8.peg

10. L-Glutamate:NADP+ oxidoreductase (transaminating), EC 1.4.1.13
   2 L-glutamate + NADP+ <=> 2-Oxoglutarate + L-glutamine + H+ + NADPH  (cytosol)
   Genes: (EC179550_RS19915 or EC179550_RS16185) and EC179550_RS19910

11. glutamate synthase (NADH2), EC 1.4.1.13
   2-Oxoglutarate + L-glutamine + H+ + NADH => 2 L-glutamate + NAD+  (cytosol)
   Genes: 1116109.3.2894_2.peg or 1116109.3.3301_2.peg or 1116109.3.3760_1.peg or 1116109.3.3761_2.peg

12. 1-pyrroline-5-carboxylate dehydrogenase, EC 1.5.1.12
   1-Pyrroline-5-carboxylate + 2 H2O + NAD+ => L-glutamate + H+ + NADH  (cytosol)
   Genes: EC179550_RS08005

13. 1-pyrroline-5-carboxylate dehydrogenase, EC 1.5.1.12
   L-Glutamate 5-semialdehyde + H2O + NAD+ => L-glutamate + 2 H+ + NADH  (cytosol)
   Genes: EC179550_RS08005

Genes: EC179550_RS16300, EC179550_RS09660, 1116109.3.2711.peg, WP_000111269.1, EC179550_RS17740, 1116109.3.4401_18.peg, EC179550_RS21350, WP_001295380.1, WP_000978647.1, 1116109.3.2214_8.peg, EC179550_RS16125, 1116109.3.1978.peg, 1116109.3.853.peg, EC179550_RS19915, EC179550_RS16185, EC179550_RS19910, 1116109.3.4510.peg, 1116109.3.2894_2.peg, 1116109.3.3301_2.peg, 1116109.3.3760_1.peg, 1116109.3.3761_2.peg, EC179550_RS08005

Subsystem: Glutamate metabolism